Gluconeogenesis from L-Malic Acid (PW685050)

Organism: Pseudomonas monteilii NBRC 103158 = DSM 14164
Category: Metabolic
Propagated by homology from PW000819

Description
Gluconeogenesis from L-malic acid starts from the introduction of L-malic acid into cytoplasm either through a C4 dicarboxylate / orotate:H+ symporter or a dicarboxylate transporter (succinic acid antiporter). L-malic acid is then metabolized through 3 possible ways: NAD driven malate dehydrogenase resulting in oxalacetic acid, NADP driven malate dehydrogenase B resulting pyruvic acid or malate dehydrogenase, NAD-requiring resulting in pyruvic acid. Oxalacetic acid is processed by phosphoenolpyruvate carboxykinase (ATP driven) while pyruvic acid is processed by phosphoenolpyruvate synthetase resulting in phosphoenolpyruvic acid. This compound is dehydrated by enolase resulting in an 2-phosphoglyceric acid which is then isomerized by 2,3-bisphosphoglycerate-independent phosphoglycerate mutase resulting in a 3-phosphoglyceric acid which is phosphorylated by an ATP driven phosphoglycerate kinase resulting in a glyceric acid 1,3-biphosphate. This compound undergoes an NADH driven glyceraldehyde 3-phosphate dehydrogenase reaction resulting in a D-Glyceraldehyde 3-phosphate which is first isomerized into dihydroxyacetone phosphate through an triosephosphate isomerase. D-glyceraldehyde 3-phosphate and Dihydroxyacetone phosphate react through a fructose biphosphate aldolase protein complex resulting in a fructose 1,6-biphosphate. Fructose 1,6-biphosphateis is metabolized by a fructose-1,6-bisphosphatase resulting in a Beta-D-fructofuranose 6-phosphate which is then isomerized into a Beta-D-glucose 6-phosphate through a glucose-6-phosphate isomerase.